Transport, periplasmatic in Escherichia coli KTE62 (part 2 of 6)
Subsystem of AGORA2 Escherichia coli KTE62, a genome-scale metabolic model of Escherichia coli KTE62, version 2.01. It holds 1138 reactions.

- L-alanyl-L-aspartate [periplasm] + ATP [cytosol] + H2O [cytosol] → ADP [cytosol] + L-alanyl-L-aspartate [cytosol] + H+ [cytosol] + phosphate [cytosol]. L-alanyl-L-aspartate transport via ABC system, periplasmatic, no gene assigned.
- L-alanyl-L-glutamine [extracellular space] ⇌ L-alanyl-L-glutamine [periplasm]. L-alanyl-L-glutamine diffusion extracellular to periplasm, no gene assigned.
- L-alanyl-L-glutamine [periplasm] + ATP [cytosol] + H2O [cytosol] → ADP [cytosol] + L-alanyl-L-glutamine [cytosol] + H+ [cytosol] + phosphate [cytosol]. L-alanyl-L-glutamine transport via ABC system, periplasmatic, no gene assigned.
- L-alanyl-L-glutamate [extracellular space] ⇌ L-alanyl-L-glutamate [periplasm]. L-alanyl-L-glutamate diffusion extracellular to periplasm, no gene assigned.
- L-alanyl-L-glutamate [periplasm] + ATP [cytosol] + H2O [cytosol] → ADP [cytosol] + L-alanyl-L-glutamate [cytosol] + H+ [cytosol] + phosphate [cytosol]. L-alanyl-L-glutamate transport via ABC system, periplasmatic, no gene assigned.
- L-alanylglycine [extracellular space] ⇌ L-alanylglycine [periplasm]. L-alanylglycine diffusion extracellular to periplasm, no gene assigned.
- L-alanylglycine [periplasm] + ATP [cytosol] + H2O [cytosol] → ADP [cytosol] + L-alanylglycine [cytosol] + H+ [cytosol] + phosphate [cytosol]. L-alanylglycine transport via ABC system, periplasmatic, no gene assigned.
- L-alanyl-L-histidine [extracellular space] ⇌ L-alanyl-L-histidine [periplasm]. L-alanyl-L-histidine diffusion extracellular to periplasm, no gene assigned.
- L-alanyl-L-histidine [periplasm] + ATP [cytosol] + H2O [cytosol] → ADP [cytosol] + L-alanyl-L-histidine [cytosol] + H+ [cytosol] + phosphate [cytosol]. L-alanyl-L-histidine transport via ABC system, periplasmatic, no gene assigned.
- L-alanyl-L-leucine [extracellular space] ⇌ L-alanyl-L-leucine [periplasm]. L-alanyl-L-leucine diffusion extracellular to periplasm, no gene assigned.
- L-alanyl-L-leucine [periplasm] + ATP [cytosol] + H2O [cytosol] → ADP [cytosol] + L-alanyl-L-leucine [cytosol] + H+ [cytosol] + phosphate [cytosol]. L-alanyl-L-leucine transport via ABC system, periplasmatic, no gene assigned.
- L-alanyl-L-threonine [extracellular space] ⇌ L-alanyl-L-threonine [periplasm]. L-alanyl-L-threonine diffusion extracellular to periplasm, no gene assigned.
- L-alanyl-L-threonine [periplasm] + ATP [cytosol] + H2O [cytosol] → ADP [cytosol] + L-alanyl-L-threonine [cytosol] + H+ [cytosol] + phosphate [cytosol]. L-alanyl-L-threonine transport via ABC system, periplasmatic, no gene assigned.
- D-alanine [extracellular space] ⇌ D-alanine [periplasm]. D-alanine diffusion extracellular to periplasm, no gene assigned.
- D-alanine [periplasm] + H+ [periplasm] ⇌ D-alanine [cytosol] + H+ [cytosol]. D-Alanine Transport via Proton Symport, periplasmatic, no gene assigned.
- L-alanine [extracellular space] ⇌ L-alanine [periplasm]. L-alanine diffusion extracellular to periplasm, no gene assigned.
- L-alanine [periplasm] ⇌ L-alanine [cytosol]. Transport of Alanine via Pat4, periplasmatic, no gene assigned.
- L-alanine [periplasm] + H+ [periplasm] → L-alanine [cytosol] + H+ [cytosol]. L-alanine transport in via proton symport, periplasmatic, no gene assigned.
- Allantoin [extracellular space] ⇌ Allantoin [periplasm]. Allantoin diffusion extracellular to periplasm, no gene assigned.
- Allantoin [periplasm] + H+ [periplasm] ⇌ Allantoin [cytosol] + H+ [cytosol]. Allatoin transport in via proton symport, periplasmatic, no gene assigned.
- 4-Hydroxyalprazolam Glucuronide [extracellular space] ⇌ 4-Hydroxyalprazolam Glucuronide [periplasm]. 4-Hydroxyalprazolam Glucuronide diffusion extracellular to periplasm, no gene assigned.
- 4-Hydroxyalprazolam Glucuronide [periplasm] + H+ [periplasm] → 4-Hydroxyalprazolam Glucuronide [cytosol] + H+ [cytosol]. Glucuronate transport in via proton symport 4-Hydroxyalprazolam Glucuronide, periplasmatic, no gene assigned.
- 4-Hydroxyalprazolam [cytosol] → 4-Hydroxyalprazolam [periplasm]. beta-glucuronidase reaction product export 4-Hydroxyalprazolam, periplasmatic, no gene assigned.
- 4-Hydroxyalprazolam [extracellular space] ⇌ 4-Hydroxyalprazolam [periplasm]. 4-Hydroxyalprazolam diffusion extracellular to periplasm, no gene assigned.
- Alpha-Hydroxyalprazolam Glucuronide [extracellular space] ⇌ Alpha-Hydroxyalprazolam Glucuronide [periplasm]. Alpha-Hydroxyalprazolam Glucuronide diffusion extracellular to periplasm, no gene assigned.
- Alpha-Hydroxyalprazolam Glucuronide [periplasm] + H+ [periplasm] → Alpha-Hydroxyalprazolam Glucuronide [cytosol] + H+ [cytosol]. Glucuronate transport in via proton symport Alpha-Hydroxyalprazolam Glucuronide, periplasmatic, no gene assigned.
- Alpha-Hydroxyalprazolam [cytosol] → Alpha-Hydroxyalprazolam [periplasm]. beta-glucuronidase reaction product export Alpha-Hydroxyalprazolam, periplasmatic, no gene assigned.
- Alpha-Hydroxyalprazolam [extracellular space] ⇌ Alpha-Hydroxyalprazolam [periplasm]. Alpha-Hydroxyalprazolam diffusion extracellular to periplasm, no gene assigned.
- Desmethylalfentanil Glucuronide (AM14 Glucuronide) [extracellular space] ⇌ Desmethylalfentanil Glucuronide (AM14 Glucuronide) [periplasm]. Desmethylalfentanil Glucuronide (AM14 Glucuronide) diffusion extracellular to periplasm, no gene assigned.
- Desmethylalfentanil Glucuronide (AM14 Glucuronide) [periplasm] + H+ [periplasm] → Desmethylalfentanil Glucuronide (AM14 Glucuronide) [cytosol] + H+ [cytosol]. Glucuronate transport in via proton symport Desmethylalfentanil Glucuronide (AM14 Glucuronide), periplasmatic, no gene assigned.
- Desmethylalfentanil (AM14) [cytosol] → Desmethylalfentanil (AM14) [periplasm]. beta-glucuronidase reaction product export Desmethylalfentanil (AM14), periplasmatic, no gene assigned.
- Desmethylalfentanil (AM14) [extracellular space] ⇌ Desmethylalfentanil (AM14) [periplasm]. Desmethylalfentanil (AM14) diffusion extracellular to periplasm, no gene assigned.
- AM1c (cyclosporine) [cytosol] → AM1c (cyclosporine) [periplasm]. beta-glucuronidase reaction product export AM1c (cyclosporine), periplasmatic, no gene assigned.
- AM1c (cyclosporine) [extracellular space] ⇌ AM1c (cyclosporine) [periplasm]. AM1c (cyclosporine) diffusion extracellular to periplasm, no gene assigned.
- AM1c-glucuronide (cyclosporine) [extracellular space] ⇌ AM1c-glucuronide (cyclosporine) [periplasm]. AM1c-glucuronide (cyclosporine) diffusion extracellular to periplasm, no gene assigned.
- AM1c-glucuronide (cyclosporine) [periplasm] + H+ [periplasm] → AM1c-glucuronide (cyclosporine) [cytosol] + H+ [cytosol]. Glucuronate transport in via proton symport AM1c-glucuronide (cyclosporine), periplasmatic, no gene assigned.
- N-(4-Hydroxyphenyl)Propanamide Glucuronide (AM5 Glucuronide) [extracellular space] ⇌ N-(4-Hydroxyphenyl)Propanamide Glucuronide (AM5 Glucuronide) [periplasm]. N-(4-Hydroxyphenyl)Propanamide Glucuronide (AM5 Glucuronide) diffusion extracellular to periplasm, no gene assigned.
- N-(4-Hydroxyphenyl)Propanamide Glucuronide (AM5 Glucuronide) [periplasm] + H+ [periplasm] → N-(4-Hydroxyphenyl)Propanamide Glucuronide (AM5 Glucuronide) [cytosol] + H+ [cytosol]. Glucuronate transport in via proton symport N-(4-Hydroxyphenyl)Propanamide Glucuronide (AM5 Glucuronide), periplasmatic, no gene assigned.
- N-(4-Hydroxyphenyl)Propanamide (AM5) [cytosol] → N-(4-Hydroxyphenyl)Propanamide (AM5) [periplasm]. beta-glucuronidase reaction product export N-(4-Hydroxyphenyl)Propanamide (AM5), periplasmatic, no gene assigned.
- N-(4-Hydroxyphenyl)Propanamide (AM5) [extracellular space] ⇌ N-(4-Hydroxyphenyl)Propanamide (AM5) [periplasm]. N-(4-Hydroxyphenyl)Propanamide (AM5) diffusion extracellular to periplasm, no gene assigned.
- Desmethylnoralfentanil Glucuronide (AM6 Glucuronide) [extracellular space] ⇌ Desmethylnoralfentanil Glucuronide (AM6 Glucuronide) [periplasm]. Desmethylnoralfentanil Glucuronide (AM6 Glucuronide) diffusion extracellular to periplasm, no gene assigned.
- Desmethylnoralfentanil Glucuronide (AM6 Glucuronide) [periplasm] + H+ [periplasm] → Desmethylnoralfentanil Glucuronide (AM6 Glucuronide) [cytosol] + H+ [cytosol]. Glucuronate transport in via proton symport Desmethylnoralfentanil Glucuronide (AM6 Glucuronide), periplasmatic, no gene assigned.
- Desmethylnoralfentanil (AM6) [cytosol] → Desmethylnoralfentanil (AM6) [periplasm]. beta-glucuronidase reaction product export Desmethylnoralfentanil (AM6), periplasmatic, no gene assigned.
- Desmethylnoralfentanil (AM6) [extracellular space] ⇌ Desmethylnoralfentanil (AM6) [periplasm]. Desmethylnoralfentanil (AM6) diffusion extracellular to periplasm, no gene assigned.
- Carboxylamiodarone Glucuronide (M19) [extracellular space] ⇌ Carboxylamiodarone Glucuronide (M19) [periplasm]. Carboxylamiodarone Glucuronide (M19) diffusion extracellular to periplasm, no gene assigned.
- Carboxylamiodarone Glucuronide (M19) [periplasm] + H+ [periplasm] → Carboxylamiodarone Glucuronide (M19) [cytosol] + H+ [cytosol]. Glucuronate transport in via proton symport Carboxylamiodarone Glucuronide (M19), periplasmatic, no gene assigned.
- Carboxylamiodarone (M12) [cytosol] → Carboxylamiodarone (M12) [periplasm]. beta-glucuronidase reaction product export Carboxylamiodarone (M12), periplasmatic, no gene assigned.
- Carboxylamiodarone (M12) [extracellular space] ⇌ Carboxylamiodarone (M12) [periplasm]. Carboxylamiodarone (M12) diffusion extracellular to periplasm, no gene assigned.
- Amiodarone Glucuronide (M16) [extracellular space] ⇌ Amiodarone Glucuronide (M16) [periplasm]. Amiodarone Glucuronide (M16) diffusion extracellular to periplasm, no gene assigned.
- Amiodarone Glucuronide (M16) [periplasm] + H+ [periplasm] → Amiodarone Glucuronide (M16) [cytosol] + H+ [cytosol]. Glucuronate transport in via proton symport Amiodarone Glucuronide (M16), periplasmatic, no gene assigned.
- Amiodarone [cytosol] → Amiodarone [periplasm]. beta-glucuronidase reaction product export Amiodarone, periplasmatic, no gene assigned.
- Amiodarone [extracellular space] ⇌ Amiodarone [periplasm]. Amiodarone diffusion extracellular to periplasm, no gene assigned.
- Amantadine M6 Glucuronide [extracellular space] ⇌ Amantadine M6 Glucuronide [periplasm]. Amantadine M6 Glucuronide diffusion extracellular to periplasm, no gene assigned.
- Amantadine M6 Glucuronide [periplasm] + H+ [periplasm] → Amantadine M6 Glucuronide [cytosol] + H+ [cytosol]. Glucuronate transport in via proton symport Amantadine M6 Glucuronide, periplasmatic, no gene assigned.
- Oxidation Product Of M3 M6 [cytosol] → Oxidation Product Of M3 M6 [periplasm]. beta-glucuronidase reaction product export Oxidation Product Of M3 M6, periplasmatic, no gene assigned.
- Oxidation Product Of M3 M6 [extracellular space] ⇌ Oxidation Product Of M3 M6 [periplasm]. Oxidation Product Of M3 M6 diffusion extracellular to periplasm, no gene assigned.
- 4-Aminobenzoylglycine Glucuronide [extracellular space] ⇌ 4-Aminobenzoylglycine Glucuronide [periplasm]. 4-Aminobenzoylglycine Glucuronide diffusion extracellular to periplasm, no gene assigned.
- 4-Aminobenzoylglycine Glucuronide [periplasm] + H+ [periplasm] → 4-Aminobenzoylglycine Glucuronide [cytosol] + H+ [cytosol]. Glucuronate transport in via proton symport 4-Aminobenzoylglycine Glucuronide, periplasmatic, no gene assigned.
- 4-Aminobenzoylglycine [cytosol] → 4-Aminobenzoylglycine [periplasm]. beta-glucuronidase reaction product export 4-Aminobenzoylglycine, periplasmatic, no gene assigned.
- 4-Aminobenzoylglycine [extracellular space] ⇌ 4-Aminobenzoylglycine [periplasm]. 4-Aminobenzoylglycine diffusion extracellular to periplasm, no gene assigned.
- L-arabinose [extracellular space] ⇌ L-arabinose [periplasm]. L-arabinose diffusion extracellular to periplasm, no gene assigned.
- L-arabinose [periplasm] + ATP [cytosol] + H2O [cytosol] → ADP [cytosol] + L-arabinose [cytosol] + H+ [cytosol] + phosphate [cytosol]. L-arabinose transport via ABC system, periplasmatic (EC 3.6.3.17), no gene assigned.
- Arbutin [extracellular space] ⇌ Arbutin [periplasm]. Arbutin diffusion extracellular to periplasm, no gene assigned.
- Arbutin [periplasm] + Phosphoenolpyruvate [cytosol] → Arbutin 6-phosphate [cytosol] + Pyruvate [cytosol]. arbutin transport via PEP:Pyr PTS, periplasmatic, no gene assigned.
- L-arginine [extracellular space] ⇌ L-arginine [periplasm]. L-arginine diffusion extracellular to periplasm, no gene assigned.
- L-arginine [periplasm] + Ornithine [cytosol] ⇌ L-arginine [cytosol] + Ornithine [periplasm]. Y+Lat2 Utilized Transport, periplasmatic, no gene assigned.
- ATP [cytosol] + H2O [cytosol] + Ornithine [periplasm] → ADP [cytosol] + H+ [cytosol] + Ornithine [cytosol] + phosphate [cytosol]. ornithine transport via ABC system, periplasmatic (EC 3.6.3.21), no gene assigned.
- Ornithine [cytosol] + Putrescine [periplasm] ⇌ Ornithine [periplasm] + Putrescine [cytosol]. putrescine/ornithine antiporter, periplasmatic, no gene assigned.
- Ornithine [extracellular space] ⇌ Ornithine [periplasm]. Ornithine diffusion extracellular to periplasm, no gene assigned.
- Putrescine [cytosol] → Putrescine [periplasm]. putrescine excretion (cytosol to extracellular), periplasmatic, no gene assigned.
- ATP [cytosol] + H2O [cytosol] + Putrescine [periplasm] → ADP [cytosol] + H+ [cytosol] + phosphate [cytosol] + Putrescine [cytosol]. Putrescine-ABC transport, periplasmatic (EC 3.6.3.31), no gene assigned.
- H+ [periplasm] + Putrescine [periplasm] → H+ [cytosol] + Putrescine [cytosol]. putrescine transport in via proton symport, periplasmatic, no gene assigned.
- Putrescine [extracellular space] ⇌ Putrescine [periplasm]. Putrescine diffusion extracellular to periplasm, no gene assigned.
- L-asparagine [extracellular space] ⇌ L-asparagine [periplasm]. L-asparagine diffusion extracellular to periplasm, no gene assigned.
- L-asparagine [periplasm] + H+ [periplasm] ⇌ L-asparagine [cytosol] + H+ [cytosol]. L-asparagine reversible transport via proton symport, periplasmatic, no gene assigned.
- L-aspartate [extracellular space] ⇌ L-aspartate [periplasm]. L-aspartate diffusion extracellular to periplasm, no gene assigned.
- L-aspartate [periplasm] + ATP [cytosol] + H2O [cytosol] → ADP [cytosol] + L-aspartate [cytosol] + H+ [cytosol] + phosphate [cytosol]. L-aspartate transport via ABC system, periplasmatic (EC 3.6.3.21), no gene assigned.
- L-aspartate [periplasm] + 2 H+ [periplasm] → L-aspartate [cytosol] + 2 H+ [cytosol]. Aspartate transport via proton symport (2 H) irreversible, periplasmatic, no gene assigned.
- L-aspartate [periplasm] + 3 H+ [periplasm] → L-aspartate [cytosol] + 3 H+ [cytosol]. L-asparate transport via proton symport (3 H), periplasmatic, no gene assigned.
- atorvastatin-acid [cytosol] → atorvastatin-acid [periplasm]. beta-glucuronidase reaction product export atorvastatin-acid, periplasmatic, no gene assigned.
- atorvastatin-acid [extracellular space] ⇌ atorvastatin-acid [periplasm]. atorvastatin-acid diffusion extracellular to periplasm, no gene assigned.
- atorvastatin-acyl-glucuronide / G2 [extracellular space] ⇌ atorvastatin-acyl-glucuronide / G2 [periplasm]. atorvastatin-acyl-glucuronide / G2 diffusion extracellular to periplasm, no gene assigned.
- atorvastatin-acyl-glucuronide / G2 [periplasm] + H+ [periplasm] → atorvastatin-acyl-glucuronide / G2 [cytosol] + H+ [cytosol]. Glucuronate transport in via proton symport atorvastatin-acyl-glucuronide / G2, periplasmatic, no gene assigned.
- atorvastatin-ether-glucuronide -G1 [extracellular space] ⇌ atorvastatin-ether-glucuronide -G1 [periplasm]. atorvastatin-ether-glucuronide -G1 diffusion extracellular to periplasm, no gene assigned.
- atorvastatin-ether-glucuronide -G1 [periplasm] + H+ [periplasm] → atorvastatin-ether-glucuronide -G1 [cytosol] + H+ [cytosol]. Glucuronate transport in via proton symport atorvastatin-ether-glucuronide -G1, periplasmatic, no gene assigned.
- atorvastatin-lactone-ether-glucuronide / G3 [extracellular space] ⇌ atorvastatin-lactone-ether-glucuronide / G3 [periplasm]. atorvastatin-lactone-ether-glucuronide / G3 diffusion extracellular to periplasm, no gene assigned.
- atorvastatin-lactone-ether-glucuronide / G3 [periplasm] + H+ [periplasm] → atorvastatin-lactone-ether-glucuronide / G3 [cytosol] + H+ [cytosol]. Glucuronate transport in via proton symport atorvastatin-lactone-ether-glucuronide / G3, periplasmatic, no gene assigned.
- atorvastatin-lactone [cytosol] → atorvastatin-lactone [periplasm]. beta-glucuronidase reaction product export atorvastatin-lactone, periplasmatic, no gene assigned.
- atorvastatin-lactone [extracellular space] ⇌ atorvastatin-lactone [periplasm]. atorvastatin-lactone diffusion extracellular to periplasm, no gene assigned.
- Bis-(P-Hydroxy-Phenyl)-Pyridyl-2-Methane Glucuronide [extracellular space] ⇌ Bis-(P-Hydroxy-Phenyl)-Pyridyl-2-Methane Glucuronide [periplasm]. Bis-(P-Hydroxy-Phenyl)-Pyridyl-2-Methane Glucuronide diffusion extracellular to periplasm, no gene assigned.
- Bis-(P-Hydroxy-Phenyl)-Pyridyl-2-Methane Glucuronide [periplasm] + H+ [periplasm] → Bis-(P-Hydroxy-Phenyl)-Pyridyl-2-Methane Glucuronide [cytosol] + H+ [cytosol]. Glucuronate transport in via proton symport Bis-(P-Hydroxy-Phenyl)-Pyridyl-2-Methane Glucuronide, periplasmatic, no gene assigned.
- (Bis-(P-Hydroxyphenyl)-Pyridyl-2-Methane [cytosol] → (Bis-(P-Hydroxyphenyl)-Pyridyl-2-Methane [periplasm]. beta-glucuronidase reaction product export (Bis-(P-Hydroxyphenyl)-Pyridyl-2-Methane, periplasmatic, no gene assigned.
- (Bis-(P-Hydroxyphenyl)-Pyridyl-2-Methane [extracellular space] ⇌ (Bis-(P-Hydroxyphenyl)-Pyridyl-2-Methane [periplasm]. (Bis-(P-Hydroxyphenyl)-Pyridyl-2-Methane diffusion extracellular to periplasm, no gene assigned.
- BILR 355 [cytosol] → BILR 355 [periplasm]. beta-glucuronidase reaction product export BILR 355, periplasmatic, no gene assigned.
- BILR 355 [extracellular space] ⇌ BILR 355 [periplasm]. BILR 355 diffusion extracellular to periplasm, no gene assigned.
- BILR M10 [extracellular space] ⇌ BILR M10 [periplasm]. BILR M10 diffusion extracellular to periplasm, no gene assigned.
- BILR M10 [periplasm] + H+ [periplasm] → BILR M10 [cytosol] + H+ [cytosol]. Glucuronate transport in via proton symport BILR M10, periplasmatic, no gene assigned.
- BILR M12 [extracellular space] ⇌ BILR M12 [periplasm]. BILR M12 diffusion extracellular to periplasm, no gene assigned.
- BILR M12 [periplasm] + H+ [periplasm] → BILR M12 [cytosol] + H+ [cytosol]. Glucuronate transport in via proton symport BILR M12, periplasmatic, no gene assigned.
- BILR M14 [cytosol] → BILR M14 [periplasm]. beta-glucuronidase reaction product export BILR M14, periplasmatic, no gene assigned.
- BILR M14 [extracellular space] ⇌ BILR M14 [periplasm]. BILR M14 diffusion extracellular to periplasm, no gene assigned.
- BILR M15 [extracellular space] ⇌ BILR M15 [periplasm]. BILR M15 diffusion extracellular to periplasm, no gene assigned.
- BILR M15 [periplasm] + H+ [periplasm] → BILR M15 [cytosol] + H+ [cytosol]. Glucuronate transport in via proton symport BILR M15, periplasmatic, no gene assigned.
- BILR M16 [extracellular space] ⇌ BILR M16 [periplasm]. BILR M16 diffusion extracellular to periplasm, no gene assigned.
- BILR M16 [periplasm] + H+ [periplasm] → BILR M16 [cytosol] + H+ [cytosol]. Glucuronate transport in via proton symport BILR M16, periplasmatic, no gene assigned.
- BILR M7 [cytosol] → BILR M7 [periplasm]. beta-glucuronidase reaction product export BILR M7, periplasmatic, no gene assigned.
- BILR M7 [extracellular space] ⇌ BILR M7 [periplasm]. BILR M7 diffusion extracellular to periplasm, no gene assigned.
- Bosentan Glucuronide [extracellular space] ⇌ Bosentan Glucuronide [periplasm]. Bosentan Glucuronide diffusion extracellular to periplasm, no gene assigned.
- Bosentan Glucuronide [periplasm] + H+ [periplasm] → Bosentan Glucuronide [cytosol] + H+ [cytosol]. Glucuronate transport in via proton symport Bosentan Glucuronide, periplasmatic, no gene assigned.
- Bosentan [cytosol] → Bosentan [periplasm]. beta-glucuronidase reaction product export Bosentan, periplasmatic, no gene assigned.
- Bosentan [extracellular space] ⇌ Bosentan [periplasm]. Bosentan diffusion extracellular to periplasm, no gene assigned.
- Biotin [extracellular space] ⇌ Biotin [periplasm]. Biotin diffusion extracellular to periplasm, no gene assigned.
- Biotin [periplasm] ⇌ Biotin [cytosol]. Biotin uptake via permease (reversible), periplasmatic, no gene assigned.
- butanesulfonate [extracellular space] ⇌ butanesulfonate [periplasm]. butanesulfonate diffusion extracellular to periplasm, no gene assigned.
- ATP [cytosol] + butanesulfonate [periplasm] + H2O [cytosol] → ADP [cytosol] + butanesulfonate [cytosol] + H+ [cytosol] + phosphate [cytosol]. butanesulfonate transport via ABC system, periplasmatic, no gene assigned.
- Butyrate [extracellular space] ⇌ Butyrate [periplasm]. butyrate diffusion extracellular to periplasm, no gene assigned.
- Butyrate [periplasm] + H+ [periplasm] ⇌ Butyrate [cytosol] + H+ [cytosol]. Butyrate Transport via Proton Symport, Reversible, periplasmatic, no gene assigned.
- Benzamide [periplasm] + H+ [periplasm] ⇌ Benzamide [cytosol] + H+ [cytosol]. Benzamide transport via proton symport, periplasm, no gene assigned.
- Benzoic Acid Glucuronide [extracellular space] ⇌ Benzoic Acid Glucuronide [periplasm]. Benzoic Acid Glucuronide diffusion extracellular to periplasm, no gene assigned.
- Benzoic Acid Glucuronide [periplasm] + H+ [periplasm] → Benzoic Acid Glucuronide [cytosol] + H+ [cytosol]. Glucuronate transport in via proton symport Benzoic Acid Glucuronide, periplasmatic, no gene assigned.
- benzoate [cytosol] → benzoate [periplasm]. beta-glucuronidase reaction product export Benzoate, periplasmatic, no gene assigned.
- benzoate [extracellular space] ⇌ benzoate [periplasm]. benzoate diffusion extracellular to periplasm, no gene assigned.
- chenodeoxycholate [extracellular space] ⇌ chenodeoxycholate [periplasm]. chenodeoxycholate diffusion extracellular to periplasm, no gene assigned.
- chenodeoxycholate [periplasm] + H+ [periplasm] ⇌ chenodeoxycholate [cytosol] + H+ [cytosol]. Bile acid transport, chenodeoxycholate, periplasmatic, no gene assigned.
- calcium(2+) [extracellular space] ⇌ calcium(2+) [periplasm]. calcium(2+) diffusion extracellular to periplasm (EC 3.6.3.8), no gene assigned.
- calcium(2+) [periplasm] + H+ [cytosol] → calcium(2+) [cytosol] + H+ [periplasm]. Calcium transport via proton antiport, irreversible, periplasmatic, no gene assigned.
- S-carboxy ibuprofen glucuronide [extracellular space] ⇌ S-carboxy ibuprofen glucuronide [periplasm]. S-carboxy ibuprofen glucuronide diffusion extracellular to periplasm, no gene assigned.
- S-carboxy ibuprofen glucuronide [periplasm] + H+ [periplasm] → S-carboxy ibuprofen glucuronide [cytosol] + H+ [cytosol]. Glucuronate transport in via proton symport (in),S-carboxy ibuprofen glucuronide, periplasmatic, no gene assigned.
- S-carboxy ibuprofen [cytosol] → S-carboxy ibuprofen [periplasm]. beta-glucuronidase reaction product export,S-carboxy ibuprofen, periplasmatic, no gene assigned.
- S-carboxy ibuprofen [extracellular space] ⇌ S-carboxy ibuprofen [periplasm]. S-carboxy ibuprofen diffusion extracellular to periplasm, no gene assigned.
- Cob(I)alamin [extracellular space] ⇌ Cob(I)alamin [periplasm]. Cob(I)alamin diffusion extracellular to periplasm, no gene assigned.
- ATP [cytosol] + Cob(I)alamin [periplasm] + H2O [cytosol] → ADP [cytosol] + Cob(I)alamin [cytosol] + H+ [cytosol] + phosphate [cytosol]. Cob(1)alamin transport via ABC system, periplasmatic (EC 3.6.3.33), no gene assigned.
- Cob(I)alamin [cytosol] → Cob(I)alamin [periplasm]. Cobalamin secretion, periplasmatic, no gene assigned.
- Cob(II)alamin [extracellular space] ⇌ Cob(II)alamin [periplasm]. Cob(II)alamin diffusion extracellular to periplasm, no gene assigned.
- ATP [cytosol] + Cob(II)alamin [periplasm] + H2O [cytosol] → ADP [cytosol] + Cob(II)alamin [cytosol] + H+ [cytosol] + phosphate [cytosol]. Cob(II)alamin transport via ABC system, periplasmatic, no gene assigned.
- Carbamazepine Glucuronide [extracellular space] ⇌ Carbamazepine Glucuronide [periplasm]. Carbamazepine Glucuronide diffusion extracellular to periplasm, no gene assigned.
- Carbamazepine Glucuronide [periplasm] + H+ [periplasm] → Carbamazepine Glucuronide [cytosol] + H+ [cytosol]. Glucuronate transport in via proton symport Carbamazepine Glucuronide, periplasmatic, no gene assigned.
- Carbamazepine [cytosol] → Carbamazepine [periplasm]. beta-glucuronidase reaction product export Carbamazepine, periplasmatic, no gene assigned.
- Carbamazepine [extracellular space] ⇌ Carbamazepine [periplasm]. Carbamazepine diffusion extracellular to periplasm, no gene assigned.
- ATP [cytosol] + Cadmium [cytosol] + H2O [cytosol] → ADP [cytosol] + Cadmium [periplasm] + H+ [cytosol] + phosphate [cytosol]. cadmium transport out via ABC system, periplasmatic, no gene assigned.
- Cadmium [extracellular space] ⇌ Cadmium [periplasm]. Cadmium diffusion extracellular to periplasm, no gene assigned.
- CD6168 Glucuronide [extracellular space] ⇌ CD6168 Glucuronide [periplasm]. CD6168 Glucuronide diffusion extracellular to periplasm, no gene assigned.
- CD6168 Glucuronide [periplasm] + H+ [periplasm] → CD6168 Glucuronide [cytosol] + H+ [cytosol]. Glucuronate transport in via proton symport CD6168 Glucuronide, periplasmatic, no gene assigned.
- CD6168 [cytosol] → CD6168 [periplasm]. beta-glucuronidase reaction product export CD6168, periplasmatic, no gene assigned.
- CD6168 [extracellular space] ⇌ CD6168 [periplasm]. CD6168 diffusion extracellular to periplasm, no gene assigned.
- cellobiose [extracellular space] ⇌ cellobiose [periplasm]. cellobiose diffusion extracellular to periplasm, no gene assigned.
- cellobiose [periplasm] + Phosphoenolpyruvate [cytosol] → 6-Phospho-beta-D-glucosyl-(1,4)-D-glucose [cytosol] + Pyruvate [cytosol]. cellobiose transport via PEPPyr PTS, periplasmatic, no gene assigned.
- L-cysteinylglycine [extracellular space] ⇌ L-cysteinylglycine [periplasm]. L-cysteinylglycine diffusion extracellular to periplasm, no gene assigned.
- ATP [cytosol] + L-cysteinylglycine [periplasm] + H2O [cytosol] → ADP [cytosol] + L-cysteinylglycine [cytosol] + H+ [cytosol] + phosphate [cytosol]. L-cysteinylglycine transport via ABC system, periplasmatic, no gene assigned.
- Chloramphenicol 3-Glucuronide [extracellular space] ⇌ Chloramphenicol 3-Glucuronide [periplasm]. Chloramphenicol 3-Glucuronide diffusion extracellular to periplasm, no gene assigned.
- Chloramphenicol 3-Glucuronide [periplasm] + H+ [periplasm] → Chloramphenicol 3-Glucuronide [cytosol] + H+ [cytosol]. Glucuronate transport in via proton symport Chloramphenicol 3-Glucuronide, periplasmatic, no gene assigned.
- Chloramphenicol [cytosol] → Chloramphenicol [periplasm]. beta-glucuronidase reaction product export Chloramphenicol, periplasmatic, no gene assigned.
- Chloramphenicol [extracellular space] ⇌ Chloramphenicol [periplasm]. Chloramphenicol diffusion extracellular to periplasm, no gene assigned.
- Cholate [extracellular space] ⇌ Cholate [periplasm]. Cholate diffusion extracellular to periplasm, no gene assigned.
- Cholate [periplasm] + H+ [periplasm] ⇌ Cholate [cytosol] + H+ [cytosol]. Bile acid transport, cholate, periplasmatic, no gene assigned.
- Choline [extracellular space] ⇌ Choline [periplasm]. Choline diffusion extracellular to periplasm, no gene assigned.
- Choline [periplasm] + H+ [periplasm] ⇌ Choline [cytosol] + H+ [cytosol]. choline transport via proton symport, reversible, periplasmatic, no gene assigned.
- Citrate [extracellular space] ⇌ Citrate [periplasm]. Citrate diffusion extracellular to periplasm, no gene assigned.
- Citrate [periplasm] + Succinate [cytosol] ⇌ Citrate [cytosol] + Succinate [periplasm]. Citrate transport via succinate antiport, periplasmatic, no gene assigned.
- 2 H+ [periplasm] + Succinate [periplasm] → 2 H+ [cytosol] + Succinate [cytosol]. succinate transport via proton symport (2 H), periplasmatic, no gene assigned.
- Succinate [cytosol] ⇌ Succinate [periplasm]. Succinate transport via diffusion, periplasmatic, no gene assigned.
- 3 H+ [periplasm] + Succinate [periplasm] → 3 H+ [cytosol] + Succinate [cytosol]. Succintate transport via proton symport (3 H), periplasmatic, no gene assigned.
- Succinate [extracellular space] ⇌ Succinate [periplasm]. Succinate diffusion extracellular to periplasm, no gene assigned.
- ATP [cytosol] + 2 Citrate [periplasm] + Fe3+ [periplasm] + H2O [cytosol] → ADP [cytosol] + 2 Citrate [cytosol] + Fe3+ [cytosol] + H+ [cytosol] + phosphate [cytosol]. iron (III) dicitrate transport via ABC system, periplasmatic, no gene assigned.
- Carboxycelecoxib Glucuronide [extracellular space] ⇌ Carboxycelecoxib Glucuronide [periplasm]. Carboxycelecoxib Glucuronide diffusion extracellular to periplasm, no gene assigned.
- Carboxycelecoxib Glucuronide [periplasm] + H+ [periplasm] → Carboxycelecoxib Glucuronide [cytosol] + H+ [cytosol]. Glucuronate transport in via proton symport Carboxycelecoxib Glucuronide, periplasmatic, no gene assigned.
- Carboxycelecoxib [cytosol] → Carboxycelecoxib [periplasm]. beta-glucuronidase reaction product export Carboxycelecoxib, periplasmatic, no gene assigned.
- Carboxycelecoxib [extracellular space] ⇌ Carboxycelecoxib [periplasm]. Carboxycelecoxib diffusion extracellular to periplasm, no gene assigned.
- Celecoxib Glucuronide [extracellular space] ⇌ Celecoxib Glucuronide [periplasm]. Celecoxib Glucuronide diffusion extracellular to periplasm, no gene assigned.
- Celecoxib Glucuronide [periplasm] + H+ [periplasm] → Celecoxib Glucuronide [cytosol] + H+ [cytosol]. Glucuronate transport in via proton symport Celecoxib Glucuronide, periplasmatic, no gene assigned.
- Celecoxib [cytosol] → Celecoxib [periplasm]. beta-glucuronidase reaction product export Celecoxib, periplasmatic, no gene assigned.
- Celecoxib [extracellular space] ⇌ Celecoxib [periplasm]. Celecoxib diffusion extracellular to periplasm, no gene assigned.
- Clopidogrel Carboxylic Acid [cytosol] → Clopidogrel Carboxylic Acid [periplasm]. beta-glucuronidase reaction product export Clopidogrel Carboxylic Acid, periplasmatic, no gene assigned.
- Clopidogrel Carboxylic Acid [extracellular space] ⇌ Clopidogrel Carboxylic Acid [periplasm]. Clopidogrel Carboxylic Acid diffusion extracellular to periplasm, no gene assigned.
- Clopidogrel Acyl-Beta-D-Glucuronide [extracellular space] ⇌ Clopidogrel Acyl-Beta-D-Glucuronide [periplasm]. Clopidogrel Acyl-Beta-D-Glucuronide diffusion extracellular to periplasm, no gene assigned.
- Clopidogrel Acyl-Beta-D-Glucuronide [periplasm] + H+ [periplasm] → Clopidogrel Acyl-Beta-D-Glucuronide [cytosol] + H+ [cytosol]. Glucuronate transport in via proton symport Clopidogrel Acyl-Beta-D-Glucuronide, periplasmatic, no gene assigned.
- Chloride [extracellular space] ⇌ Chloride [periplasm]. Chloride diffusion extracellular to periplasm, no gene assigned.
- Chloride [periplasm] ⇌ Chloride [cytosol]. Major Facilitator(MFS) TCDB:2.A.1.14.6, periplasmatic, no gene assigned.
- CO2 [extracellular space] ⇌ CO2 [periplasm]. carbon dioxide diffusion extracellular to periplasm, no gene assigned.
- CO2 [periplasm] ⇌ CO2 [cytosol]. CO2 Transporter via Diffusion, periplasmatic, no gene assigned.
- Co2+ [extracellular space] ⇌ Co2+ [periplasm]. Co2+ diffusion extracellular to periplasm, no gene assigned.
- Co2+ [cytosol] ⇌ Co2+ [periplasm]. cobalt transport in/out via permease (no H+), periplasmatic, no gene assigned.
- L-Carnitine [extracellular space] ⇌ L-Carnitine [periplasm]. L-Carnitine diffusion extracellular to periplasm, no gene assigned.
- L-Carnitine [periplasm] + gamma-butyrobetaine [cytosol] ⇌ L-Carnitine [cytosol] + gamma-butyrobetaine [periplasm]. Carnitine/butyrobetaine antiporter, periplasmatic, no gene assigned.
- gamma-butyrobetaine [extracellular space] ⇌ gamma-butyrobetaine [periplasm]. gamma-butyrobetaine diffusion extracellular to periplasm, no gene assigned.
- cerivastatin-M1 [cytosol] → cerivastatin-M1 [periplasm]. beta-glucuronidase reaction product export cerivastatin-M1, periplasmatic, no gene assigned.
- cerivastatin-M1 [extracellular space] ⇌ cerivastatin-M1 [periplasm]. cerivastatin-M1 diffusion extracellular to periplasm, no gene assigned.
- cerivastatin-M23 [cytosol] → cerivastatin-M23 [periplasm]. beta-glucuronidase reaction product export cerivastatin-M23, periplasmatic, no gene assigned.
- cerivastatin-M23 [extracellular space] ⇌ cerivastatin-M23 [periplasm]. cerivastatin-M23 diffusion extracellular to periplasm, no gene assigned.
- cytosine [extracellular space] ⇌ cytosine [periplasm]. cytosine diffusion extracellular to periplasm, no gene assigned.
- cytosine [periplasm] + H+ [periplasm] → cytosine [cytosol] + H+ [cytosol]. cytosine transport in via proton symport, periplasmatic, no gene assigned.
- crotonobetaine [extracellular space] ⇌ crotonobetaine [periplasm]. crotonobetaine diffusion extracellular to periplasm, no gene assigned.
- crotonobetaine [cytosol] → crotonobetaine [periplasm]. Crotonobetaine transport, periplasmatic, no gene assigned.
- Cu2+ [extracellular space] ⇌ Cu2+ [periplasm]. Cu2+ diffusion extracellular to periplasm, no gene assigned.
- ATP [cytosol] + Cu2+ [periplasm] + H2O [cytosol] → ADP [cytosol] + Cu2+ [cytosol] + H+ [cytosol] + phosphate [cytosol]. Copper transport via ABC system, periplasmatic, no gene assigned.